Fluorobenzoate degradation - Bradyrhizobium sp. BWC-3-1
KEGG pathway brah00364
Organism: Bradyrhizobium sp. BWC-3-1
Genes are placed on KEGG's reference pathway by orthology. The organism may not use every step.
Only part of this genome's gene assignments is listed here.
Class: Metabolism > Xenobiotics biodegradation and metabolism

Reactions:
- Bromoxynil => 3,5-Dibromo-4-hydroxybenzamide. Bromoxynil + H2O <=> 3,5-Dibromo-4-hydroxybenzamide (R07780, EC 4.2.1.84). Catalysed by nitrile hydratase subunit alpha: nthA (RX329_23105); nitrile hydratase subunit beta: nthB (RX329_23110).
